One subsystem of Model Exported from COBRA Toolbox (Apolinario8/UC_projeto), a genome-scale metabolic model of an organism or community that the file does not name: 338 reactions and 33 genes (part 2 of 3).
The model file names no subsystems; reactions are grouped by the subsystem or pathway that their identifiers have in BiGG, VMH, KEGG or MetaCyc, so a group may be only a fragment of its pathway.

129. linoleate desaturase (18:3(9Z,12Z,15Z)/18:3(5Z,9Z,12Z))
   diacylglyceryl-N,N,N-trimethylhomoserine (18:2(9Z,12Z)/18:3(5Z,9Z,12Z)) + 2 Reduced ferredoxin + 2 H+ + O2 => diacylglyceryl-N,N,N-trimethylhomoserine (18:3(9Z,12Z,15Z)/18:3(5Z,9Z,12Z)) + 2 Oxidized ferredoxin + 2 H2O  (cytoplasm)
   Genes: COBRAProtein153 or COBRAProtein306

130. linoleate desaturase (18:3(9Z,12Z,15Z)/18:4(5Z,9Z,12Z,15Z))
   diacylglyceryl-N,N,N-trimethylhomoserine (18:3(9Z,12Z,15Z)/18:3(5Z,9Z,12Z)) + 2 Reduced ferredoxin + 2 H+ + O2 => diacylglyceryl-N,N,N-trimethylhomoserine (18:3(9Z,12Z,15Z)/18:4(5Z,9Z,12Z,15Z)) + 2 Oxidized ferredoxin + 2 H2O  (cytoplasm)
   Genes: COBRAProtein153 or COBRAProtein306

131. oleate desaturase (18:2(9Z,12Z)/18:2(9Z,12Z))
   diacylglyceryl-N,N,N-trimethylhomoserine (18:1(9Z)/18:2(9Z,12Z)) + 2 Reduced ferredoxin + 2 H+ + O2 => diacylglyceryl-N,N,N-trimethylhomoserine (18:2(9Z,12Z)/18:2(9Z,12Z)) + 2 Oxidized ferredoxin + 2 H2O  (cytoplasm)
   Genes: COBRAProtein153 or COBRAProtein306

132. delta5 desaturase (18:2(9Z,12Z)/18:3(5Z,9Z,12Z))
   diacylglyceryl-N,N,N-trimethylhomoserine (18:2(9Z,12Z)/18:2(9Z,12Z)) + 2 Reduced ferredoxin + 2 H+ + O2 => diacylglyceryl-N,N,N-trimethylhomoserine (18:2(9Z,12Z)/18:3(5Z,9Z,12Z)) + 2 Oxidized ferredoxin + 2 H2O  (cytoplasm)
   Genes: COBRAProtein153 or COBRAProtein306

133. oleate desaturase (18:2(9Z,12Z)/18:1(9Z))
   diacylglyceryl-N,N,N-trimethylhomoserine (18:1(9Z)/18:1(9Z)) + 2 Reduced ferredoxin + 2 H+ + O2 => diacylglyceryl-N,N,N-trimethylhomoserine (18:2(9Z,12Z)/18:1(9Z)) + 2 Oxidized ferredoxin + 2 H2O  (cytoplasm)
   Genes: COBRAProtein153 or COBRAProtein306

134. oleate desaturase (18:2(9Z,12Z)/18:2(9Z,12Z))
   diacylglyceryl-N,N,N-trimethylhomoserine (18:2(9Z,12Z)/18:1(9Z)) + 2 Reduced ferredoxin + 2 H+ + O2 => diacylglyceryl-N,N,N-trimethylhomoserine (18:2(9Z,12Z)/18:2(9Z,12Z)) + 2 Oxidized ferredoxin + 2 H2O  (cytoplasm)
   Genes: COBRAProtein153 or COBRAProtein306

135. linoleate desaturase (18:3(9Z,12Z,15Z)/18:1(9Z))
   diacylglyceryl-N,N,N-trimethylhomoserine (18:2(9Z,12Z)/18:1(9Z)) + 2 Reduced ferredoxin + 2 H+ + O2 => diacylglyceryl-N,N,N-trimethylhomoserine (18:3(9Z,12Z,15Z)/18:1(9Z)) + 2 Oxidized ferredoxin + 2 H2O  (cytoplasm)
   Genes: COBRAProtein153 or COBRAProtein306

136. 1,2-diacyl-sn-glycerol acylhydrolase (18:1(9Z)/18:1(9Z))
   1,2-Diacyl-sn-glycerol (1,2-di-(9Z)-octadecenoyl, 18:1(9Z)/18:1(9Z)) + H2O => H+ + 1-monoacylglycerol (18:1(9Z)) + octadecenoate (18:1(9Z))  (cytoplasm)
   Genes: COBRAProtein307

137. diacylglycerol kinase (18:1(9Z)/18:1(9Z))
   1,2-Diacyl-sn-glycerol (1,2-di-(9Z)-octadecenoyl, 18:1(9Z)/18:1(9Z)) + ATP => ADP + H+ + 1,2-di-(9Z)-octadecenoyl-sn-glycerol 3-phosphate  (cytoplasm)
   Genes: COBRAProtein309 or COBRAProtein308

138. phospholipid: diacylglycerol acyltransferase (18:1(9Z))
   1,2-Diacyl-sn-glycerol (1-hexadecanoyl,2-(11Z)-octadecenoyl, 16:0/18:1(11Z)) + 1,2-di-(9Z)-octadecenoyl-sn-glycerol 3-phosphate => 1-octadec-9-enoyl-sn-glycerol 3-phosphate + Triacylglycerol (16:0/18:1(11Z)/18:1(9Z))  (cytoplasm)
   Genes: COBRAProtein321

139. phospholipid: diacylglycerol acyltransferase (18:1(9Z))
   1,2-Diacyl-sn-glycerol (1-hexadecanoyl,2-(9Z)-octadecenoyl, 16:0/18:1(9Z)) + 1,2-di-(9Z)-octadecenoyl-sn-glycerol 3-phosphate => 1-octadec-9-enoyl-sn-glycerol 3-phosphate + Triacylglycerol (16:0/18:1(9Z)/18:1(9Z))  (cytoplasm)
   Genes: COBRAProtein321

140. phospholipid: diacylglycerol acyltransferase (18:1(9Z))
   1,2-Diacyl-sn-glycerol (1-octadecanoyl,2-(9Z)-octadecenoyl, 18:0/18:1(9Z)) + 1,2-di-(9Z)-octadecenoyl-sn-glycerol 3-phosphate => 1-octadec-9-enoyl-sn-glycerol 3-phosphate + Triacylglycerol (18:0/18:1(9Z)/18:1(9Z))  (cytoplasm)
   Genes: COBRAProtein321

141. triacylglycerol acylhydrolase (18:0/18:1(9Z)/18:1(9Z))
   H2O + Triacylglycerol (18:0/18:1(9Z)/18:1(9Z)) => 1,2-Diacyl-sn-glycerol (1-octadecanoyl,2-(9Z)-octadecenoyl, 18:0/18:1(9Z)) + H+ + octadecenoate (18:1(9Z))  (cytoplasm)
   Genes: COBRAProtein323 or COBRAProtein324

142. acyl-CoA: diacylglycerol acyltransferase (16:0)
   1,2-Diacyl-sn-glycerol (1-octadecanoyl,2-(9Z)-octadecenoyl, 18:0/18:1(9Z)) + Palmitoyl-CoA (n-C16:0CoA) => CoA + Triacylglycerol (18:0/18:1(9Z)/16:0)  (cytoplasm)
   Genes: COBRAProtein300

143. triacylglycerol acylhydrolase (18:0/18:1(9Z)/16:0)
   H2O + Triacylglycerol (18:0/18:1(9Z)/16:0) => 1,2-Diacyl-sn-glycerol (1-octadecanoyl,2-(9Z)-octadecenoyl, 18:0/18:1(9Z)) + H+ + Hexadecanoate (n-C16:0)  (cytoplasm)
   Genes: COBRAProtein323 or COBRAProtein324

144. acyl-CoA: diacylglycerol acyltransferase (18:0)
   1,2-Diacyl-sn-glycerol (1-octadecanoyl,2-(9Z)-octadecenoyl, 18:0/18:1(9Z)) + octadecanoyl-coa => CoA + Triacylglycerol (18:0/18:1(9Z)/18:0)  (cytoplasm)
   Genes: COBRAProtein300

145. triacylglycerol acylhydrolase (18:0/18:1(9Z)/18:0)
   H2O + Triacylglycerol (18:0/18:1(9Z)/18:0) => 1,2-Diacyl-sn-glycerol (1-octadecanoyl,2-(9Z)-octadecenoyl, 18:0/18:1(9Z)) + H+ + octadecanoate (n-C18:0)  (cytoplasm)
   Genes: COBRAProtein323 or COBRAProtein324

146. acyl-CoA: diacylglycerol acyltransferase (18:1(11Z))
   1,2-Diacyl-sn-glycerol (1-octadecanoyl,2-(9Z)-octadecenoyl, 18:0/18:1(9Z)) + (11Z)-octadecenoyl-coa => CoA + Triacylglycerol (18:0/18:1(9Z)/18:1(11Z))  (cytoplasm)
   Genes: COBRAProtein300

147. triacylglycerol acylhydrolase (18:0/18:1(9Z)/18:1(11Z))
   H2O + Triacylglycerol (18:0/18:1(9Z)/18:1(11Z)) => 1,2-Diacyl-sn-glycerol (1-octadecanoyl,2-(9Z)-octadecenoyl, 18:0/18:1(9Z)) + H+ + octadecenoate (18:1(11Z))  (cytoplasm)
   Genes: COBRAProtein323 or COBRAProtein324

148. acyl-CoA: diacylglycerol acyltransferase (18:1(9Z))
   1,2-Diacyl-sn-glycerol (1-octadecanoyl,2-(9Z)-octadecenoyl, 18:0/18:1(9Z)) + (9Z)-octadecenoyl-coa => CoA + Triacylglycerol (18:0/18:1(9Z)/18:1(9Z))  (cytoplasm)
   Genes: COBRAProtein300

149. acyl-CoA: diacylglycerol acyltransferase (18:3(5Z,9Z,12Z))
   1,2-Diacyl-sn-glycerol (1-octadecanoyl,2-(9Z)-octadecenoyl, 18:0/18:1(9Z)) + pinolenyl-coa => CoA + Triacylglycerol (18:0/18:1(9Z)/18:3(5Z,9Z,12Z))  (cytoplasm)
   Genes: COBRAProtein300

150. triacylglycerol acylhydrolase (18:0/18:1(9Z)/18:3(5Z,9Z,12Z))
   H2O + Triacylglycerol (18:0/18:1(9Z)/18:3(5Z,9Z,12Z)) => 1,2-Diacyl-sn-glycerol (1-octadecanoyl,2-(9Z)-octadecenoyl, 18:0/18:1(9Z)) + H+ + pinolenic acid (18:3(5Z,9Z,12Z))  (cytoplasm)
   Genes: COBRAProtein323 or COBRAProtein324

151. acyl-CoA: diacylglycerol acyltransferase (18:4(5Z,9Z,12Z,15Z))
   1,2-Diacyl-sn-glycerol (1-octadecanoyl,2-(9Z)-octadecenoyl, 18:0/18:1(9Z)) + coniferonyl-coa => CoA + Triacylglycerol (18:0/18:1(9Z)/18:4(5Z,9Z,12Z,15Z))  (cytoplasm)
   Genes: COBRAProtein300

152. triacylglycerol acylhydrolase (18:0/18:1(9Z)/18:4(5Z,9Z,12Z,15Z))
   H2O + Triacylglycerol (18:0/18:1(9Z)/18:4(5Z,9Z,12Z,15Z)) => 1,2-Diacyl-sn-glycerol (1-octadecanoyl,2-(9Z)-octadecenoyl, 18:0/18:1(9Z)) + coniferonic acid (18:4(5Z,9Z,12Z,15Z))  (cytoplasm)
   Genes: COBRAProtein323 or COBRAProtein324

153. 1,2-diacyl-sn-glycerol acylhydrolase (18:0/18:1(9Z))
   1,2-Diacyl-sn-glycerol (1-octadecanoyl,2-(9Z)-octadecenoyl, 18:0/18:1(9Z)) + H2O => H+ + 1-monoacylglycerol (18:0) + octadecenoate (18:1(9Z))  (cytoplasm)
   Genes: COBRAProtein307

154. 1-acylglycerol acylhydrolase (18:0)
   H2O + 1-monoacylglycerol (18:0) => Glycerol + H+ + octadecanoate (n-C18:0)  (cytoplasm)
   Genes: COBRAProtein317

155. diacylglycerol kinase (18:0/18:1(9Z))
   1,2-Diacyl-sn-glycerol (1-octadecanoyl,2-(9Z)-octadecenoyl, 18:0/18:1(9Z)) + ATP => ADP + H+ + 1-octadecanoyl,2-(9Z)-octadecenoyl-sn-glycerol 3-phosphate  (cytoplasm)
   Genes: COBRAProtein309 or COBRAProtein308

156. phosphatidate phosphatase (18:0/18:1(9Z))
   H2O + 1-octadecanoyl,2-(9Z)-octadecenoyl-sn-glycerol 3-phosphate => 1,2-Diacyl-sn-glycerol (1-octadecanoyl,2-(9Z)-octadecenoyl, 18:0/18:1(9Z)) + Phosphate  (cytoplasm)
   Genes: COBRAProtein319 or COBRAProtein320

157. phospholipid: diacylglycerol acyltransferase (16:0)
   1,2-Diacyl-sn-glycerol (1-octadecanoyl,2-(9Z)-octadecenoyl, 18:0/18:1(9Z)) + 1-(11Z)-octadecenoyl,2-hexadecanoyl-sn-glycerol 3-phosphate => 1-octadec-11-enoyl-sn-glycerol 3-phosphate + Triacylglycerol (18:0/18:1(9Z)/16:0)  (cytoplasm)
   Genes: COBRAProtein321

158. phospholipid: diacylglycerol acyltransferase (16:0)
   1,2-Diacyl-sn-glycerol (1-octadecanoyl,2-(9Z)-octadecenoyl, 18:0/18:1(9Z)) + 1-(9Z)-octadecenoyl,2-hexadecanoyl-sn-glycerol 3-phosphate => 1-octadec-9-enoyl-sn-glycerol 3-phosphate + Triacylglycerol (18:0/18:1(9Z)/16:0)  (cytoplasm)
   Genes: COBRAProtein321

159. phospholipid: diacylglycerol acyltransferase (18:1(11Z))
   1,2-Diacyl-sn-glycerol (1-octadecanoyl,2-(9Z)-octadecenoyl, 18:0/18:1(9Z)) + 1-hexadecanoyl,2-(11Z)-octadecenoyl-sn-glycerol 3-phosphate => 1-hexadecanoyl-sn-glycerol 3-phosphate + Triacylglycerol (18:0/18:1(9Z)/18:1(11Z))  (cytoplasm)
   Genes: COBRAProtein321

160. 1-hexadecanoyl-sn-glycerol 3-phosphate O-acyltransferase ((11Z)-C18:1) (CoA substrate)
   1-hexadecanoyl-sn-glycerol 3-phosphate + (11Z)-octadecenoyl-coa => CoA + 1-hexadecanoyl,2-(11Z)-octadecenoyl-sn-glycerol 3-phosphate  (cytoplasm)
   Genes: COBRAProtein302

161. phospholipid: diacylglycerol acyltransferase (18:1(11Z))
   1,2-Diacyl-sn-glycerol (1-hexadecanoyl,2-(11Z)-octadecenoyl, 16:0/18:1(11Z)) + 1-hexadecanoyl,2-(11Z)-octadecenoyl-sn-glycerol 3-phosphate => 1-hexadecanoyl-sn-glycerol 3-phosphate + Triacylglycerol (16:0/18:1(11Z)/18:1(11Z))  (cytoplasm)
   Genes: COBRAProtein321

162. 1-hexadecanoyl-sn-glycerol 3-phosphate O-acyltransferase ((9Z)-C18:1) (CoA substrate)
   1-hexadecanoyl-sn-glycerol 3-phosphate + (9Z)-octadecenoyl-coa => CoA + 1-hexadecanoyl,2-(9Z)-octadecenoyl-sn-glycerol 3-phosphate  (cytoplasm)
   Genes: COBRAProtein302

163. phospholipid: diacylglycerol acyltransferase (18:1(9Z))
   1,2-Diacyl-sn-glycerol (1-hexadecanoyl,2-(11Z)-octadecenoyl, 16:0/18:1(11Z)) + 1-hexadecanoyl,2-(9Z)-octadecenoyl-sn-glycerol 3-phosphate => 1-hexadecanoyl-sn-glycerol 3-phosphate + Triacylglycerol (16:0/18:1(11Z)/18:1(9Z))  (cytoplasm)
   Genes: COBRAProtein321

164. phospholipid: diacylglycerol acyltransferase (18:1(9Z))
   1,2-Diacyl-sn-glycerol (1-hexadecanoyl,2-(9Z)-octadecenoyl, 16:0/18:1(9Z)) + 1-hexadecanoyl,2-(9Z)-octadecenoyl-sn-glycerol 3-phosphate => 1-hexadecanoyl-sn-glycerol 3-phosphate + Triacylglycerol (16:0/18:1(9Z)/18:1(9Z))  (cytoplasm)
   Genes: COBRAProtein321

165. phospholipid: diacylglycerol acyltransferase (18:1(9Z))
   1,2-Diacyl-sn-glycerol (1-octadecanoyl,2-(9Z)-octadecenoyl, 18:0/18:1(9Z)) + 1-hexadecanoyl,2-(9Z)-octadecenoyl-sn-glycerol 3-phosphate => 1-hexadecanoyl-sn-glycerol 3-phosphate + Triacylglycerol (18:0/18:1(9Z)/18:1(9Z))  (cytoplasm)
   Genes: COBRAProtein321

166. phospholipid: diacylglycerol acyltransferase (18:1(9Z))
   1,2-Diacyl-sn-glycerol (1,2-di-(11Z)-octadecenoyl, 18:1(11Z)/18:1(11Z)) + 1-hexadecanoyl,2-(9Z)-octadecenoyl-sn-glycerol 3-phosphate => 1-hexadecanoyl-sn-glycerol 3-phosphate + Triacylglycerol (18:1(11Z)/18:1(11Z)/18:1(9Z))  (cytoplasm)
   Genes: COBRAProtein321

167. triacylglycerol acylhydrolase (18:1(11Z)/18:1(11Z)/18:1(9Z))
   H2O + Triacylglycerol (18:1(11Z)/18:1(11Z)/18:1(9Z)) => 1,2-Diacyl-sn-glycerol (1,2-di-(11Z)-octadecenoyl, 18:1(11Z)/18:1(11Z)) + H+ + octadecenoate (18:1(9Z))  (cytoplasm)
   Genes: COBRAProtein323 or COBRAProtein324

168. acyl-CoA: diacylglycerol acyltransferase (16:0)
   1,2-Diacyl-sn-glycerol (1,2-di-(11Z)-octadecenoyl, 18:1(11Z)/18:1(11Z)) + Palmitoyl-CoA (n-C16:0CoA) => CoA + Triacylglycerol (18:1(11Z)/18:1(11Z)/16:0)  (cytoplasm)
   Genes: COBRAProtein300

169. triacylglycerol acylhydrolase (18:1(11Z)/18:1(11Z)/16:0)
   H2O + Triacylglycerol (18:1(11Z)/18:1(11Z)/16:0) => 1,2-Diacyl-sn-glycerol (1,2-di-(11Z)-octadecenoyl, 18:1(11Z)/18:1(11Z)) + H+ + Hexadecanoate (n-C16:0)  (cytoplasm)
   Genes: COBRAProtein323 or COBRAProtein324

170. acyl-CoA: diacylglycerol acyltransferase (18:0)
   1,2-Diacyl-sn-glycerol (1,2-di-(11Z)-octadecenoyl, 18:1(11Z)/18:1(11Z)) + octadecanoyl-coa => CoA + Triacylglycerol (18:1(11Z)/18:1(11Z)/18:0)  (cytoplasm)
   Genes: COBRAProtein300

171. triacylglycerol acylhydrolase (18:1(11Z)/18:1(11Z)/18:0)
   H2O + Triacylglycerol (18:1(11Z)/18:1(11Z)/18:0) => 1,2-Diacyl-sn-glycerol (1,2-di-(11Z)-octadecenoyl, 18:1(11Z)/18:1(11Z)) + H+ + octadecanoate (n-C18:0)  (cytoplasm)
   Genes: COBRAProtein323 or COBRAProtein324

172. acyl-CoA: diacylglycerol acyltransferase (18:1(11Z))
   1,2-Diacyl-sn-glycerol (1,2-di-(11Z)-octadecenoyl, 18:1(11Z)/18:1(11Z)) + (11Z)-octadecenoyl-coa => CoA + Triacylglycerol (18:1(11Z)/18:1(11Z)/18:1(11Z))  (cytoplasm)
   Genes: COBRAProtein300

173. triacylglycerol acylhydrolase (18:1(11Z)/18:1(11Z)/18:1(11Z))
   H2O + Triacylglycerol (18:1(11Z)/18:1(11Z)/18:1(11Z)) => 1,2-Diacyl-sn-glycerol (1,2-di-(11Z)-octadecenoyl, 18:1(11Z)/18:1(11Z)) + H+ + octadecenoate (18:1(11Z))  (cytoplasm)
   Genes: COBRAProtein323 or COBRAProtein324

174. acyl-CoA: diacylglycerol acyltransferase (18:1(9Z))
   1,2-Diacyl-sn-glycerol (1,2-di-(11Z)-octadecenoyl, 18:1(11Z)/18:1(11Z)) + (9Z)-octadecenoyl-coa => CoA + Triacylglycerol (18:1(11Z)/18:1(11Z)/18:1(9Z))  (cytoplasm)
   Genes: COBRAProtein300

175. acyl-CoA: diacylglycerol acyltransferase (18:3(5Z,9Z,12Z))
   1,2-Diacyl-sn-glycerol (1,2-di-(11Z)-octadecenoyl, 18:1(11Z)/18:1(11Z)) + pinolenyl-coa => CoA + Triacylglycerol (18:1(11Z)/18:1(11Z)/18:3(5Z,9Z,12Z))  (cytoplasm)
   Genes: COBRAProtein300

176. triacylglycerol acylhydrolase (18:1(11Z)/18:1(11Z)/18:3(5Z,9Z,12Z))
   H2O + Triacylglycerol (18:1(11Z)/18:1(11Z)/18:3(5Z,9Z,12Z)) => 1,2-Diacyl-sn-glycerol (1,2-di-(11Z)-octadecenoyl, 18:1(11Z)/18:1(11Z)) + H+ + pinolenic acid (18:3(5Z,9Z,12Z))  (cytoplasm)
   Genes: COBRAProtein323 or COBRAProtein324

177. acyl-CoA: diacylglycerol acyltransferase (18:4(5Z,9Z,12Z,15Z))
   1,2-Diacyl-sn-glycerol (1,2-di-(11Z)-octadecenoyl, 18:1(11Z)/18:1(11Z)) + coniferonyl-coa => CoA + Triacylglycerol (18:1(11Z)/18:1(11Z)/18:4(5Z,9Z,12Z,15Z))  (cytoplasm)
   Genes: COBRAProtein300

178. triacylglycerol acylhydrolase (18:1(11Z)/18:1(11Z)/18:4(5Z,9Z,12Z,15Z))
   H2O + Triacylglycerol (18:1(11Z)/18:1(11Z)/18:4(5Z,9Z,12Z,15Z)) => 1,2-Diacyl-sn-glycerol (1,2-di-(11Z)-octadecenoyl, 18:1(11Z)/18:1(11Z)) + coniferonic acid (18:4(5Z,9Z,12Z,15Z))  (cytoplasm)
   Genes: COBRAProtein323 or COBRAProtein324

179. betaine lipid synthase (3-amino-3-carboxypropyltransferase) (18:1(11Z)/18:1(11Z))
   1,2-Diacyl-sn-glycerol (1,2-di-(11Z)-octadecenoyl, 18:1(11Z)/18:1(11Z)) + S-Adenosyl-L-methionine => 5-Methylthioadenosine + diacylglycerolhomoserine (18:1(11Z)/18:1(11Z)) + H+  (cytoplasm)
   Genes: COBRAProtein301

180. betaine lipid synthase (trimethylase) (18:1(11Z)/18:1(11Z))
   3 S-Adenosyl-L-methionine + diacylglycerolhomoserine (18:1(11Z)/18:1(11Z)) => 3 S-Adenosyl-L-homocysteine + diacylglyceryl-N,N,N-trimethylhomoserine (18:1(11Z)/18:1(11Z)) + 3 H+  (cytoplasm)
   Genes: COBRAProtein301

181. 1,2-diacyl-sn-glycerol acylhydrolase (18:1(11Z)/18:1(11Z))
   1,2-Diacyl-sn-glycerol (1,2-di-(11Z)-octadecenoyl, 18:1(11Z)/18:1(11Z)) + H2O => H+ + 1-monoacylglycerol (18:1(11Z)) + octadecenoate (18:1(11Z))  (cytoplasm)
   Genes: COBRAProtein307

182. phospholipid: diacylglycerol acyltransferase (16:0)
   1,2-Diacyl-sn-glycerol (1,2-di-(11Z)-octadecenoyl, 18:1(11Z)/18:1(11Z)) + 1-(11Z)-octadecenoyl,2-hexadecanoyl-sn-glycerol 3-phosphate => 1-octadec-11-enoyl-sn-glycerol 3-phosphate + Triacylglycerol (18:1(11Z)/18:1(11Z)/16:0)  (cytoplasm)
   Genes: COBRAProtein321

183. phospholipid: diacylglycerol acyltransferase (16:0)
   1,2-Diacyl-sn-glycerol (1,2-di-(11Z)-octadecenoyl, 18:1(11Z)/18:1(11Z)) + 1-(9Z)-octadecenoyl,2-hexadecanoyl-sn-glycerol 3-phosphate => 1-octadec-9-enoyl-sn-glycerol 3-phosphate + Triacylglycerol (18:1(11Z)/18:1(11Z)/16:0)  (cytoplasm)
   Genes: COBRAProtein321

184. phospholipid: diacylglycerol acyltransferase (18:1(11Z))
   1,2-Diacyl-sn-glycerol (1,2-di-(11Z)-octadecenoyl, 18:1(11Z)/18:1(11Z)) + 1-hexadecanoyl,2-(11Z)-octadecenoyl-sn-glycerol 3-phosphate => 1-hexadecanoyl-sn-glycerol 3-phosphate + Triacylglycerol (18:1(11Z)/18:1(11Z)/18:1(11Z))  (cytoplasm)
   Genes: COBRAProtein321

185. phospholipid: diacylglycerol acyltransferase (18:1(11Z))
   1,2-Diacyl-sn-glycerol (1,2-di-(11Z)-octadecenoyl, 18:1(11Z)/18:1(11Z)) + 1-(11Z)-octadecenoyl,2-(11Z)-octadecenoyl-sn-glycerol 3-phosphate => 1-octadec-11-enoyl-sn-glycerol 3-phosphate + Triacylglycerol (18:1(11Z)/18:1(11Z)/18:1(11Z))  (cytoplasm)
   Genes: COBRAProtein321

186. phospholipid: diacylglycerol acyltransferase (18:1(11Z))
   1,2-Diacyl-sn-glycerol (1,2-di-(11Z)-octadecenoyl, 18:1(11Z)/18:1(11Z)) + 1-(9Z)-octadecenoyl,2-(11Z)-octadecenoyl-sn-glycerol 3-phosphate => 1-octadec-9-enoyl-sn-glycerol 3-phosphate + Triacylglycerol (18:1(11Z)/18:1(11Z)/18:1(11Z))  (cytoplasm)
   Genes: COBRAProtein321

187. phospholipid: diacylglycerol acyltransferase (18:1(9Z))
   1,2-Diacyl-sn-glycerol (1,2-di-(11Z)-octadecenoyl, 18:1(11Z)/18:1(11Z)) + 1-octadecanoyl,2-(9Z)-octadecenoyl-sn-glycerol 3-phosphate => 1-octadecanoyl-sn-glycerol 3-phosphate + Triacylglycerol (18:1(11Z)/18:1(11Z)/18:1(9Z))  (cytoplasm)
   Genes: COBRAProtein321

188. 1-octadecanoyl-sn-glycerol 3-phosphate O-acyltransferase ((9Z)-C18:1) (CoA substrate)
   1-octadecanoyl-sn-glycerol 3-phosphate + (9Z)-octadecenoyl-coa => CoA + 1-octadecanoyl,2-(9Z)-octadecenoyl-sn-glycerol 3-phosphate  (cytoplasm)
   Genes: COBRAProtein302

189. phospholipid: diacylglycerol acyltransferase (18:1(9Z))
   1,2-Diacyl-sn-glycerol (1-hexadecanoyl,2-(11Z)-octadecenoyl, 16:0/18:1(11Z)) + 1-octadecanoyl,2-(9Z)-octadecenoyl-sn-glycerol 3-phosphate => 1-octadecanoyl-sn-glycerol 3-phosphate + Triacylglycerol (16:0/18:1(11Z)/18:1(9Z))  (cytoplasm)
   Genes: COBRAProtein321

190. phospholipid: diacylglycerol acyltransferase (18:1(9Z))
   1,2-Diacyl-sn-glycerol (1-hexadecanoyl,2-(9Z)-octadecenoyl, 16:0/18:1(9Z)) + 1-octadecanoyl,2-(9Z)-octadecenoyl-sn-glycerol 3-phosphate => 1-octadecanoyl-sn-glycerol 3-phosphate + Triacylglycerol (16:0/18:1(9Z)/18:1(9Z))  (cytoplasm)
   Genes: COBRAProtein321

191. phospholipid: diacylglycerol acyltransferase (18:1(9Z))
   1,2-Diacyl-sn-glycerol (1-octadecanoyl,2-(9Z)-octadecenoyl, 18:0/18:1(9Z)) + 1-octadecanoyl,2-(9Z)-octadecenoyl-sn-glycerol 3-phosphate => 1-octadecanoyl-sn-glycerol 3-phosphate + Triacylglycerol (18:0/18:1(9Z)/18:1(9Z))  (cytoplasm)
   Genes: COBRAProtein321

192. phospholipid: diacylglycerol acyltransferase (18:1(9Z))
   1,2-Diacyl-sn-glycerol (1-(11Z)-octadecenoyl,2-(9Z)-octadecenoyl, 18:1(11Z)/18:1(9Z)) + 1-octadecanoyl,2-(9Z)-octadecenoyl-sn-glycerol 3-phosphate => 1-octadecanoyl-sn-glycerol 3-phosphate + Triacylglycerol (18:1(11Z)/18:1(9Z)/18:1(9Z))  (cytoplasm)
   Genes: COBRAProtein321

193. phospholipid: diacylglycerol acyltransferase (18:1(9Z))
   1,2-Diacyl-sn-glycerol (1-(9Z)-octadecenoyl,2-(11Z)-octadecenoyl, 18:1(9Z)/18:1(11Z)) + 1-octadecanoyl,2-(9Z)-octadecenoyl-sn-glycerol 3-phosphate => 1-octadecanoyl-sn-glycerol 3-phosphate + Triacylglycerol (18:1(9Z)/18:1(11Z)/18:1(9Z))  (cytoplasm)
   Genes: COBRAProtein321

194. phospholipid: diacylglycerol acyltransferase (18:1(9Z))
   1,2-Diacyl-sn-glycerol (1,2-di-(9Z)-octadecenoyl, 18:1(9Z)/18:1(9Z)) + 1-octadecanoyl,2-(9Z)-octadecenoyl-sn-glycerol 3-phosphate => 1-octadecanoyl-sn-glycerol 3-phosphate + Triacylglycerol (18:1(9Z)/18:1(9Z)/18:1(9Z))  (cytoplasm)
   Genes: COBRAProtein321

195. phospholipid: diacylglycerol acyltransferase (18:1(9Z))
   1,2-Diacyl-sn-glycerol (1,2-di-(11Z)-octadecenoyl, 18:1(11Z)/18:1(11Z)) + 1-(11Z)-octadecenoyl,2-(9Z)-octadecenoyl-sn-glycerol 3-phosphate => 1-octadec-11-enoyl-sn-glycerol 3-phosphate + Triacylglycerol (18:1(11Z)/18:1(11Z)/18:1(9Z))  (cytoplasm)
   Genes: COBRAProtein321

196. phospholipid: diacylglycerol acyltransferase (18:1(9Z))
   1,2-Diacyl-sn-glycerol (1,2-di-(11Z)-octadecenoyl, 18:1(11Z)/18:1(11Z)) + 1,2-di-(9Z)-octadecenoyl-sn-glycerol 3-phosphate => 1-octadec-9-enoyl-sn-glycerol 3-phosphate + Triacylglycerol (18:1(11Z)/18:1(11Z)/18:1(9Z))  (cytoplasm)
   Genes: COBRAProtein321

197. phospholipid: diacylglycerol acyltransferase (18:1(9Z))
   1,2-Diacyl-sn-glycerol (1-(11Z)-octadecenoyl,2-(9Z)-octadecenoyl, 18:1(11Z)/18:1(9Z)) + 1-hexadecanoyl,2-(9Z)-octadecenoyl-sn-glycerol 3-phosphate => 1-hexadecanoyl-sn-glycerol 3-phosphate + Triacylglycerol (18:1(11Z)/18:1(9Z)/18:1(9Z))  (cytoplasm)
   Genes: COBRAProtein321

198. phospholipid: diacylglycerol acyltransferase (18:1(9Z))
   1,2-Diacyl-sn-glycerol (1-(9Z)-octadecenoyl,2-(11Z)-octadecenoyl, 18:1(9Z)/18:1(11Z)) + 1-hexadecanoyl,2-(9Z)-octadecenoyl-sn-glycerol 3-phosphate => 1-hexadecanoyl-sn-glycerol 3-phosphate + Triacylglycerol (18:1(9Z)/18:1(11Z)/18:1(9Z))  (cytoplasm)
   Genes: COBRAProtein321

199. phospholipid: diacylglycerol acyltransferase (18:1(9Z))
   1,2-Diacyl-sn-glycerol (1,2-di-(9Z)-octadecenoyl, 18:1(9Z)/18:1(9Z)) + 1-hexadecanoyl,2-(9Z)-octadecenoyl-sn-glycerol 3-phosphate => 1-hexadecanoyl-sn-glycerol 3-phosphate + Triacylglycerol (18:1(9Z)/18:1(9Z)/18:1(9Z))  (cytoplasm)
   Genes: COBRAProtein321

200. phospholipid: diacylglycerol acyltransferase (18:1(11Z))
   1,2-Diacyl-sn-glycerol (1-hexadecanoyl,2-(9Z)-octadecenoyl, 16:0/18:1(9Z)) + 1-hexadecanoyl,2-(11Z)-octadecenoyl-sn-glycerol 3-phosphate => 1-hexadecanoyl-sn-glycerol 3-phosphate + Triacylglycerol (16:0/18:1(9Z)/18:1(11Z))  (cytoplasm)
   Genes: COBRAProtein321

201. phospholipid: diacylglycerol acyltransferase (18:1(11Z))
   1,2-Diacyl-sn-glycerol (1-(11Z)-octadecenoyl,2-(9Z)-octadecenoyl, 18:1(11Z)/18:1(9Z)) + 1-hexadecanoyl,2-(11Z)-octadecenoyl-sn-glycerol 3-phosphate => 1-hexadecanoyl-sn-glycerol 3-phosphate + Triacylglycerol (18:1(11Z)/18:1(9Z)/18:1(11Z))  (cytoplasm)
   Genes: COBRAProtein321

202. phospholipid: diacylglycerol acyltransferase (18:1(11Z))
   1,2-Diacyl-sn-glycerol (1-(9Z)-octadecenoyl,2-(11Z)-octadecenoyl, 18:1(9Z)/18:1(11Z)) + 1-hexadecanoyl,2-(11Z)-octadecenoyl-sn-glycerol 3-phosphate => 1-hexadecanoyl-sn-glycerol 3-phosphate + Triacylglycerol (18:1(9Z)/18:1(11Z)/18:1(11Z))  (cytoplasm)
   Genes: COBRAProtein321

203. phospholipid: diacylglycerol acyltransferase (18:1(11Z))
   1,2-Diacyl-sn-glycerol (1,2-di-(9Z)-octadecenoyl, 18:1(9Z)/18:1(9Z)) + 1-hexadecanoyl,2-(11Z)-octadecenoyl-sn-glycerol 3-phosphate => 1-hexadecanoyl-sn-glycerol 3-phosphate + Triacylglycerol (18:1(9Z)/18:1(9Z)/18:1(11Z))  (cytoplasm)
   Genes: COBRAProtein321

204. phospholipid: diacylglycerol acyltransferase (18:1(11Z))
   1,2-Diacyl-sn-glycerol (1-octadecanoyl,2-(9Z)-octadecenoyl, 18:0/18:1(9Z)) + 1-(11Z)-octadecenoyl,2-(11Z)-octadecenoyl-sn-glycerol 3-phosphate => 1-octadec-11-enoyl-sn-glycerol 3-phosphate + Triacylglycerol (18:0/18:1(9Z)/18:1(11Z))  (cytoplasm)
   Genes: COBRAProtein321

205. phospholipid: diacylglycerol acyltransferase (18:1(11Z))
   1,2-Diacyl-sn-glycerol (1-octadecanoyl,2-(9Z)-octadecenoyl, 18:0/18:1(9Z)) + 1-(9Z)-octadecenoyl,2-(11Z)-octadecenoyl-sn-glycerol 3-phosphate => 1-octadec-9-enoyl-sn-glycerol 3-phosphate + Triacylglycerol (18:0/18:1(9Z)/18:1(11Z))  (cytoplasm)
   Genes: COBRAProtein321

206. phospholipid: diacylglycerol acyltransferase (18:1(9Z))
   1,2-Diacyl-sn-glycerol (1-octadecanoyl,2-(9Z)-octadecenoyl, 18:0/18:1(9Z)) + 1-(11Z)-octadecenoyl,2-(9Z)-octadecenoyl-sn-glycerol 3-phosphate => 1-octadec-11-enoyl-sn-glycerol 3-phosphate + Triacylglycerol (18:0/18:1(9Z)/18:1(9Z))  (cytoplasm)
   Genes: COBRAProtein321

207. phospholipid: diacylglycerol acyltransferase (18:1(9Z))
   1,2-Diacyl-sn-glycerol (1-(11Z)-octadecenoyl,2-(9Z)-octadecenoyl, 18:1(11Z)/18:1(9Z)) + 1,2-di-(9Z)-octadecenoyl-sn-glycerol 3-phosphate => 1-octadec-9-enoyl-sn-glycerol 3-phosphate + Triacylglycerol (18:1(11Z)/18:1(9Z)/18:1(9Z))  (cytoplasm)
   Genes: COBRAProtein321

208. phospholipid: diacylglycerol acyltransferase (18:1(9Z))
   1,2-Diacyl-sn-glycerol (1-(9Z)-octadecenoyl,2-(11Z)-octadecenoyl, 18:1(9Z)/18:1(11Z)) + 1,2-di-(9Z)-octadecenoyl-sn-glycerol 3-phosphate => 1-octadec-9-enoyl-sn-glycerol 3-phosphate + Triacylglycerol (18:1(9Z)/18:1(11Z)/18:1(9Z))  (cytoplasm)
   Genes: COBRAProtein321

209. phospholipid: diacylglycerol acyltransferase (18:1(9Z))
   1,2-Diacyl-sn-glycerol (1,2-di-(9Z)-octadecenoyl, 18:1(9Z)/18:1(9Z)) + 1,2-di-(9Z)-octadecenoyl-sn-glycerol 3-phosphate => 1-octadec-9-enoyl-sn-glycerol 3-phosphate + Triacylglycerol (18:1(9Z)/18:1(9Z)/18:1(9Z))  (cytoplasm)
   Genes: COBRAProtein321

210. phospholipid: diacylglycerol acyltransferase (16:0)
   1,2-Diacyl-sn-glycerol (1,2-di-(9Z)-octadecenoyl, 18:1(9Z)/18:1(9Z)) + 1-(11Z)-octadecenoyl,2-hexadecanoyl-sn-glycerol 3-phosphate => 1-octadec-11-enoyl-sn-glycerol 3-phosphate + Triacylglycerol (18:1(9Z)/18:1(9Z)/16:0)  (cytoplasm)
   Genes: COBRAProtein321

211. phospholipid: diacylglycerol acyltransferase (16:0)
   1,2-Diacyl-sn-glycerol (1,2-di-(9Z)-octadecenoyl, 18:1(9Z)/18:1(9Z)) + 1-(9Z)-octadecenoyl,2-hexadecanoyl-sn-glycerol 3-phosphate => 1-octadec-9-enoyl-sn-glycerol 3-phosphate + Triacylglycerol (18:1(9Z)/18:1(9Z)/16:0)  (cytoplasm)
   Genes: COBRAProtein321

212. phospholipid: diacylglycerol acyltransferase (18:1(11Z))
   1,2-Diacyl-sn-glycerol (1,2-di-(9Z)-octadecenoyl, 18:1(9Z)/18:1(9Z)) + 1-(11Z)-octadecenoyl,2-(11Z)-octadecenoyl-sn-glycerol 3-phosphate => 1-octadec-11-enoyl-sn-glycerol 3-phosphate + Triacylglycerol (18:1(9Z)/18:1(9Z)/18:1(11Z))  (cytoplasm)
   Genes: COBRAProtein321

213. phospholipid: diacylglycerol acyltransferase (18:1(11Z))
   1,2-Diacyl-sn-glycerol (1,2-di-(9Z)-octadecenoyl, 18:1(9Z)/18:1(9Z)) + 1-(9Z)-octadecenoyl,2-(11Z)-octadecenoyl-sn-glycerol 3-phosphate => 1-octadec-9-enoyl-sn-glycerol 3-phosphate + Triacylglycerol (18:1(9Z)/18:1(9Z)/18:1(11Z))  (cytoplasm)
   Genes: COBRAProtein321

214. phospholipid: diacylglycerol acyltransferase (18:1(9Z))
   1,2-Diacyl-sn-glycerol (1,2-di-(9Z)-octadecenoyl, 18:1(9Z)/18:1(9Z)) + 1-(11Z)-octadecenoyl,2-(9Z)-octadecenoyl-sn-glycerol 3-phosphate => 1-octadec-11-enoyl-sn-glycerol 3-phosphate + Triacylglycerol (18:1(9Z)/18:1(9Z)/18:1(9Z))  (cytoplasm)
   Genes: COBRAProtein321

215. phospholipid: diacylglycerol acyltransferase (18:1(11Z))
   1,2-Diacyl-sn-glycerol (1-hexadecanoyl,2-(9Z)-octadecenoyl, 16:0/18:1(9Z)) + 1-(11Z)-octadecenoyl,2-(11Z)-octadecenoyl-sn-glycerol 3-phosphate => 1-octadec-11-enoyl-sn-glycerol 3-phosphate + Triacylglycerol (16:0/18:1(9Z)/18:1(11Z))  (cytoplasm)
   Genes: COBRAProtein321

216. phospholipid: diacylglycerol acyltransferase (18:1(11Z))
   1,2-Diacyl-sn-glycerol (1-hexadecanoyl,2-(9Z)-octadecenoyl, 16:0/18:1(9Z)) + 1-(9Z)-octadecenoyl,2-(11Z)-octadecenoyl-sn-glycerol 3-phosphate => 1-octadec-9-enoyl-sn-glycerol 3-phosphate + Triacylglycerol (16:0/18:1(9Z)/18:1(11Z))  (cytoplasm)
   Genes: COBRAProtein321

217. phospholipid: diacylglycerol acyltransferase (18:1(9Z))
   1,2-Diacyl-sn-glycerol (1-(11Z)-octadecenoyl,2-(9Z)-octadecenoyl, 18:1(11Z)/18:1(9Z)) + 1-(11Z)-octadecenoyl,2-(9Z)-octadecenoyl-sn-glycerol 3-phosphate => 1-octadec-11-enoyl-sn-glycerol 3-phosphate + Triacylglycerol (18:1(11Z)/18:1(9Z)/18:1(9Z))  (cytoplasm)
   Genes: COBRAProtein321

218. phospholipid: diacylglycerol acyltransferase (18:1(9Z))
   1,2-Diacyl-sn-glycerol (1-(9Z)-octadecenoyl,2-(11Z)-octadecenoyl, 18:1(9Z)/18:1(11Z)) + 1-(11Z)-octadecenoyl,2-(9Z)-octadecenoyl-sn-glycerol 3-phosphate => 1-octadec-11-enoyl-sn-glycerol 3-phosphate + Triacylglycerol (18:1(9Z)/18:1(11Z)/18:1(9Z))  (cytoplasm)
   Genes: COBRAProtein321

219. phospholipid: diacylglycerol acyltransferase (16:0)
   1,2-Diacyl-sn-glycerol (1-(11Z)-octadecenoyl,2-(9Z)-octadecenoyl, 18:1(11Z)/18:1(9Z)) + 1-(11Z)-octadecenoyl,2-hexadecanoyl-sn-glycerol 3-phosphate => 1-octadec-11-enoyl-sn-glycerol 3-phosphate + Triacylglycerol (18:1(11Z)/18:1(9Z)/16:0)  (cytoplasm)
   Genes: COBRAProtein321

220. phospholipid: diacylglycerol acyltransferase (16:0)
   1,2-Diacyl-sn-glycerol (1-(11Z)-octadecenoyl,2-(9Z)-octadecenoyl, 18:1(11Z)/18:1(9Z)) + 1-(9Z)-octadecenoyl,2-hexadecanoyl-sn-glycerol 3-phosphate => 1-octadec-9-enoyl-sn-glycerol 3-phosphate + Triacylglycerol (18:1(11Z)/18:1(9Z)/16:0)  (cytoplasm)
   Genes: COBRAProtein321

221. phospholipid: diacylglycerol acyltransferase (18:1(11Z))
   1,2-Diacyl-sn-glycerol (1-(11Z)-octadecenoyl,2-(9Z)-octadecenoyl, 18:1(11Z)/18:1(9Z)) + 1-(11Z)-octadecenoyl,2-(11Z)-octadecenoyl-sn-glycerol 3-phosphate => 1-octadec-11-enoyl-sn-glycerol 3-phosphate + Triacylglycerol (18:1(11Z)/18:1(9Z)/18:1(11Z))  (cytoplasm)
   Genes: COBRAProtein321

222. phospholipid: diacylglycerol acyltransferase (18:1(11Z))
   1,2-Diacyl-sn-glycerol (1-(11Z)-octadecenoyl,2-(9Z)-octadecenoyl, 18:1(11Z)/18:1(9Z)) + 1-(9Z)-octadecenoyl,2-(11Z)-octadecenoyl-sn-glycerol 3-phosphate => 1-octadec-9-enoyl-sn-glycerol 3-phosphate + Triacylglycerol (18:1(11Z)/18:1(9Z)/18:1(11Z))  (cytoplasm)
   Genes: COBRAProtein321

223. phospholipid: diacylglycerol acyltransferase (18:1(11Z))
   1,2-Diacyl-sn-glycerol (1-(9Z)-octadecenoyl,2-(11Z)-octadecenoyl, 18:1(9Z)/18:1(11Z)) + 1-(11Z)-octadecenoyl,2-(11Z)-octadecenoyl-sn-glycerol 3-phosphate => 1-octadec-11-enoyl-sn-glycerol 3-phosphate + Triacylglycerol (18:1(9Z)/18:1(11Z)/18:1(11Z))  (cytoplasm)
   Genes: COBRAProtein321

224. phospholipid: diacylglycerol acyltransferase (16:0)
   1,2-Diacyl-sn-glycerol (1-(9Z)-octadecenoyl,2-(11Z)-octadecenoyl, 18:1(9Z)/18:1(11Z)) + 1-(11Z)-octadecenoyl,2-hexadecanoyl-sn-glycerol 3-phosphate => 1-octadec-11-enoyl-sn-glycerol 3-phosphate + Triacylglycerol (18:1(9Z)/18:1(11Z)/16:0)  (cytoplasm)
   Genes: COBRAProtein321

225. phospholipid: diacylglycerol acyltransferase (18:1(11Z))
   1,2-Diacyl-sn-glycerol (1-hexadecanoyl,2-(11Z)-octadecenoyl, 16:0/18:1(11Z)) + 1-(9Z)-octadecenoyl,2-(11Z)-octadecenoyl-sn-glycerol 3-phosphate => 1-octadec-9-enoyl-sn-glycerol 3-phosphate + Triacylglycerol (16:0/18:1(11Z)/18:1(11Z))  (cytoplasm)
   Genes: COBRAProtein321

226. diacylglycerol kinase (18:1(9Z)/18:1(11Z))
   1,2-Diacyl-sn-glycerol (1-(9Z)-octadecenoyl,2-(11Z)-octadecenoyl, 18:1(9Z)/18:1(11Z)) + ATP => ADP + H+ + 1-(9Z)-octadecenoyl,2-(11Z)-octadecenoyl-sn-glycerol 3-phosphate  (cytoplasm)
   Genes: COBRAProtein309 or COBRAProtein308

227. phospholipid: diacylglycerol acyltransferase (18:1(11Z))
   1,2-Diacyl-sn-glycerol (1-(9Z)-octadecenoyl,2-(11Z)-octadecenoyl, 18:1(9Z)/18:1(11Z)) + 1-(9Z)-octadecenoyl,2-(11Z)-octadecenoyl-sn-glycerol 3-phosphate => 1-octadec-9-enoyl-sn-glycerol 3-phosphate + Triacylglycerol (18:1(9Z)/18:1(11Z)/18:1(11Z))  (cytoplasm)
   Genes: COBRAProtein321

228. phospholipid: diacylglycerol acyltransferase (16:0)
   1,2-Diacyl-sn-glycerol (1-(9Z)-octadecenoyl,2-(11Z)-octadecenoyl, 18:1(9Z)/18:1(11Z)) + 1-(9Z)-octadecenoyl,2-hexadecanoyl-sn-glycerol 3-phosphate => 1-octadec-9-enoyl-sn-glycerol 3-phosphate + Triacylglycerol (18:1(9Z)/18:1(11Z)/16:0)  (cytoplasm)
   Genes: COBRAProtein321

229. glycerol-3-phosphate acyltransferase ((9Z)-C18:1)
   Glycerol 3-phosphate + cis-octadec-9-enoyl-[acyl-carrier protein] ((9Z)-n-C18:1) => 1-octadec-9-enoyl-sn-glycerol 3-phosphate + acyl carrier protein  (chloroplast)
   Genes: COBRAProtein248

230. 1-octadec-9-enoyl-sn-glycerol 3-phosphateO-acyltransferase (n-C16:0) (ACP substrate)
   1-octadec-9-enoyl-sn-glycerol 3-phosphate + Palmitoyl-ACP (n-C16:0ACP) => acyl carrier protein + 1-(9Z)-octadecenoyl,2-hexadecanoyl-sn-glycerol 3-phosphate  (chloroplast)
   Genes: COBRAProtein248 and COBRAProtein302

231. phosphatidate phosphatase (18:1(9Z)/16:0)
   H2O + 1-(9Z)-octadecenoyl,2-hexadecanoyl-sn-glycerol 3-phosphate => 1,2-Diacyl-sn-glycerol (1-(9Z)-octadecenoyl,2-hexadecanoyl, 18:1(9Z)/16:0) + Phosphate  (chloroplast)
   Genes: COBRAProtein319 or COBRAProtein320

232. diacylglycerol kinase (18:1(9Z)/16:0)
   1,2-Diacyl-sn-glycerol (1-(9Z)-octadecenoyl,2-hexadecanoyl, 18:1(9Z)/16:0) + ATP => ADP + H+ + 1-(9Z)-octadecenoyl,2-hexadecanoyl-sn-glycerol 3-phosphate  (chloroplast)
   Genes: COBRAProtein309 or COBRAProtein308

233. monogalactosyldiacylglycerol synthase (18:1(9Z)/16:0)
   1,2-Diacyl-sn-glycerol (1-(9Z)-octadecenoyl,2-hexadecanoyl, 18:1(9Z)/16:0) + UDP-galactose => H+ + Monogalactosyldiacylglycerol (1-(9Z)-octadecenoyl,2-hexadecanoyl, 18:1(9Z)/16:0) + UDP  (chloroplast)
   Genes: COBRAProtein318

234. digalactosyldiacylglycerol synthase (18:1(9Z)/16:0)
   Monogalactosyldiacylglycerol (1-(9Z)-octadecenoyl,2-hexadecanoyl, 18:1(9Z)/16:0) + UDP-galactose => Digalactosyldiacylglycerol (1-(9Z)-octadecenoyl,2-hexadecanoyl, 18:1(9Z)/16:0) + H+ + UDP  (chloroplast)
   Genes: COBRAProtein315

235. digalatcosyldiacylglycerol palmitate delta7-desaturase (18:1(9Z)/16:1(7Z))
   Digalactosyldiacylglycerol (1-(9Z)-octadecenoyl,2-hexadecanoyl, 18:1(9Z)/16:0) + 2 Reduced ferredoxin + 2 H+ + O2 => Digalactosyldiacylglycerol (1-(9Z)-octadecenoyl,2-(7Z)-hexadecenoyl, 18:1(9Z)/16:1(7Z)) + 2 Oxidized ferredoxin + 2 H2O  (chloroplast)
   Genes: (COBRAProtein120 and COBRAProtein194) or (COBRAProtein120 and COBRAProtein310) or (COBRAProtein120 and COBRAProtein312) or (COBRAProtein120 and COBRAProtein311)

236. digalactosyl-diacylglycerol galactohydrolase (18:1(9Z)/16:1(7Z))
   Digalactosyldiacylglycerol (1-(9Z)-octadecenoyl,2-(7Z)-hexadecenoyl, 18:1(9Z)/16:1(7Z)) + H2O => D-Galactose + Monogalactosyldiacylglycerol (1-(9Z)-octadecenoyl,2-(7Z)-hexadecenoyl, 18:1(9Z)/16:1(7Z))  (chloroplast)
   Genes: COBRAProtein313 or COBRAProtein314

237. omega-6 desaturase (18:1(9Z)/16:2(7Z,10Z)) (MGDG)
   2 Reduced ferredoxin + 2 H+ + Monogalactosyldiacylglycerol (1-(9Z)-octadecenoyl,2-(7Z)-hexadecenoyl, 18:1(9Z)/16:1(7Z)) + O2 => 2 Oxidized ferredoxin + 2 H2O + Monogalactosyldiacylglycerol (1-(9Z)-octadecenoyl,2-(7Z,10Z)-hexadecadienoyl, 18:1(9Z)/16:2(7Z,10Z))  (chloroplast)
   Genes: COBRAProtein153

238. omega-3 desaturase (18:1(9Z)/16:3(7Z,10Z,13Z)) (MGDG)
   2 Reduced ferredoxin + 2 H+ + Monogalactosyldiacylglycerol (1-(9Z)-octadecenoyl,2-(7Z,10Z)-hexadecadienoyl, 18:1(9Z)/16:2(7Z,10Z)) + O2 => 2 Oxidized ferredoxin + 2 H2O + Monogalactosyldiacylglycerol (1-(9Z)-octadecenoyl,2-(7Z,10Z,13Z)-hexadecatrienoyl, 18:1(9Z)/16:3(7Z,10Z,13Z))  (chloroplast)
   Genes: COBRAProtein153

239. monogalatcosyldiacylglycerol 16-carbon delta4-desaturase (18:1(9Z)/16:4(4Z,7Z,10Z,13Z))
   2 Reduced ferredoxin + 2 H+ + Monogalactosyldiacylglycerol (1-(9Z)-octadecenoyl,2-(7Z,10Z,13Z)-hexadecatrienoyl, 18:1(9Z)/16:3(7Z,10Z,13Z)) + O2 => 2 Oxidized ferredoxin + 2 H2O + Monogalactosyldiacylglycerol (1-(9Z)-octadecenoyl,2-(4Z,7Z,10Z,13Z)-hexadecatetraenoyl, 18:1(9Z)/16:4(4Z,7Z,10Z,13Z))  (chloroplast)
   Genes: COBRAProtein194 or COBRAProtein311 or COBRAProtein310 or COBRAProtein312

240. omega-6 desaturase (18:2(9Z,12Z)/16:4(4Z,7Z,10Z,13Z))
   2 Reduced ferredoxin + 2 H+ + Monogalactosyldiacylglycerol (1-(9Z)-octadecenoyl,2-(4Z,7Z,10Z,13Z)-hexadecatetraenoyl, 18:1(9Z)/16:4(4Z,7Z,10Z,13Z)) + O2 => 2 Oxidized ferredoxin + 2 H2O + Monogalactosyldiacylglycerol (1-(9Z,12Z)-octadecadienoyl,2-(4Z,7Z,10Z,13Z)-hexadecatetraenoyl, 18:2(9Z,12Z)/16:4(4Z,7Z,10Z,13Z))  (chloroplast)
   Genes: COBRAProtein153

241. omega-3 desaturase (18:3(9Z,12Z,15Z)/16:4(4Z,7Z,10Z,13Z)) (MGDG)
   2 Reduced ferredoxin + 2 H+ + Monogalactosyldiacylglycerol (1-(9Z,12Z)-octadecadienoyl,2-(4Z,7Z,10Z,13Z)-hexadecatetraenoyl, 18:2(9Z,12Z)/16:4(4Z,7Z,10Z,13Z)) + O2 => 2 Oxidized ferredoxin + 2 H2O + Monogalactosyldiacylglycerol (1-(9Z,12Z,15Z)-octadecatrienoyl,2-(4Z,7Z,10Z,13Z)-hexadecatetraenoyl, 18:3(9Z,12Z,15Z)/16:4(4Z,7Z,10Z,13Z))  (chloroplast)
   Genes: COBRAProtein153

242. omega-6 desaturase (18:2(9Z,12Z)/16:3(7Z,10Z,13Z)) (MGDG)
   2 Reduced ferredoxin + 2 H+ + Monogalactosyldiacylglycerol (1-(9Z)-octadecenoyl,2-(7Z,10Z,13Z)-hexadecatrienoyl, 18:1(9Z)/16:3(7Z,10Z,13Z)) + O2 => 2 Oxidized ferredoxin + 2 H2O + Monogalactosyldiacylglycerol (1-(9Z,12Z)-octadecadienoyl,2-(7Z,10Z,13Z)-hexadecatrienoyl, 18:2(9Z,12Z)/16:3(7Z,10Z,13Z))  (chloroplast)
   Genes: COBRAProtein153

Subsystem: Glycerolipid metabolism